Organism: Escherichia coli
Category: Metabolic

Description:
Phospholipids are membrane components in E. coli. The major phospholipids of E. coli are phosphatidylethanolamine, phosphatidylglycerol and cardiolipin. All phospholipids contain sn-glycerol-3-phosphate esterified with fatty acids at the sn-1 and sn-2 positions. The reaction starts from a glycerone phosphate (dihydroxyacetone phosphate) produced in glycolysis. The glycerone phosphate is transformed to a sn-glycerol 3-phosphate (glycerol 3 phosphate) by NADPH driven glycerol-3-phosphate dehydrogenase. Sn-glycerol 3-phosphate is transformed to a 1-acyl-sn-glycerol 3-phosphate(1-oleyl-2-lyso-phosphatidate , 1-palmitoylglycerol 3-phosphate , 1-stearoyl-sn-glycerol 3-phosphate). This can be achieve by a sn-glycerol-3-phosphate 1-0-acyltransferase that interacts either with a long-chain acyl-CoA or with an acyl-[acp]. The 1-acyl-sn-glycerol 3-phosphate is transformed into a 1,2-diacyl-sn-glycerol 3-phosphate through a 1-acylglycerol-3-phosphate O-acyltransferase. This compound is then converted into a CPD-diacylglycerol through a CTP (phosphatidate cytididyltransferase. CPD-diacylglycerol can be transformed either to a L-1-phosphatidylserine or a L-1-phosphatidylglycerol-phosphate through a phosphatidylserine synthase or a phosphatidylglycerophosphate synthase respectively. The L-1-phosphatidylserine transforms into L-1-phosphatidylethanolamine through a phosphatidylserine decarboxylase, o the other hand L-1-phosphatidylglycerol-phosphate gets transformed into a L-1-phosphatidyl-glycerol through a phosphatidylglycerophosphatase. These 2 products combines produce a cardiolipin and a ethanolamine. The L-1 phosphatidyl-glycerol can also interact with cardiolipin synthase resulting in a glycerol and a cardiolipin.

References:
PMID 26443744

Pathway: Phospholipid Biosynthesis CL(10:0/16:1(9Z)/16:1(9Z)/24:0) (PW757070)